AGORA2 Streptococcus agalactiae LMG 15084: Drug metabolism
Organism: Streptococcus agalactiae LMG 15084
171 reactions and 2 genes.

1. 1-hydroxy S-ibuprofen beta-glucuronidase
   1-hydroxy S-ibuprofen-glucuronide + H2O => 1-hydroxy S-ibuprofen + D-glucuronate + H+  (cytosol)
   Genes: 1105274.3.642_56.peg

2. 1-OH-midazolam-glucuronide beta-glucuronidase
   1-OH-midazolam-glucuronide + H2O => 1-OH-midazolam + D-glucuronate  (cytosol)
   Genes: 1105274.3.642_56.peg

3. 2-hydroxy-atorvastatin-acyl-glucuronide beta-glucuronidase
   2-hydroxy-atorvastatin-acyl-glucuronide + H2O => 2-hydroxy-atorvastatin-acid / ortho-hydroxy-atorvastatin acid + D-glucuronate + H+  (cytosol)
   Genes: 1105274.3.642_56.peg

4. 2-hydroxy-atorvastatin-lactone-glucuronide beta-glucuronidase
   2-hydroxy-atorvastatin-lactone-glucuronide + H2O => 2-hydroxy-atorvastatin-lactone / ortho-hydroxy-atorvastatin lactone + D-glucuronate  (cytosol)
   Genes: 1105274.3.642_56.peg

5. 2-hydroxy-S-ibuprofen beta-glucuronidase
   2-hydroxy S-ibuprofen-glucuronide + H2O => 2-hydroxy-S-ibuprofen + D-glucuronate + H+  (cytosol)
   Genes: 1105274.3.642_56.peg

6. 2-Hydroxy Carbamazepine Glucuronide beta-glucuronidase
   2-Hydroxy Carbamazepine Glucuronide + H2O => 2-Hydroxycarbamazepine + D-glucuronate  (cytosol)
   Genes: 1105274.3.642_56.peg

7. 2-Hydroxymetronidazole Glucuronide beta-glucuronidase
   2-Hydroxymetronidazole Glucuronide + H2O => 2-Hydroxymetronidazole + D-glucuronate  (cytosol)
   Genes: 1105274.3.642_56.peg

8. 3-hydroxy S-ibuprofen beta-glucuronidase
   3-hydroxy S-ibuprofen-glucuronide + H2O => 3-hydroxy S-ibuprofen + D-glucuronate + H+  (cytosol)
   Genes: 1105274.3.642_56.peg

9. 3-Hydroxy Carbamazepine Glucuronide beta-glucuronidase
   3-Hydroxy Carbamazepine Glucuronide + H2O => 3-Hydroxycarbamazepine + D-glucuronate  (cytosol)
   Genes: 1105274.3.642_56.peg

10. 3-Hydroxydesloratadine Glucuronide beta-glucuronidase
   3-Hydroxydesloratadine Glucuronide + H2O => 3-Hydroxydesloratadine + D-glucuronate  (cytosol)
   Genes: 1105274.3.642_56.peg

11. 3-Hydroxy N-Desethylamiodarone Glucuronide (3-Hydroxy_MDEA_Glc) (M15) beta-glucuronidase
   3-Hydroxy N-Desethylamiodarone Glucuronide (3-Hydroxy_MDEA_Glc) (M15) + H2O => 3-Hydroxy N-Desethylamiodarone (3-Hydroxy_MDEA) (M8) + D-glucuronate  (cytosol)
   Genes: 1105274.3.642_56.peg

12. 3-Hydroxymorphinan O-Glucuronide beta-glucuronidase
   3-Hydroxymorphinan O-Glucuronide + H2O => 3-Hydroxymorphinan + D-glucuronate  (cytosol)
   Genes: 1105274.3.642_56.peg

13. 4-Dehydroxytempol 1-O-Glucuronide beta-glucuronidase
   4-Dehydroxytempol 1-O-Glucuronide + H2O => 4-Dehydroxytempol + D-glucuronate + H+  (cytosol)
   Genes: 1105274.3.642_56.peg

14. 4-OH-midazolam-glucuronide beta-glucuronidase
   4-OH-midazolam-glucuronide + H2O => 4-OH-midazolam + D-glucuronate  (cytosol)
   Genes: 1105274.3.642_56.peg

15. 4-Hydroxydiclofenac Glucuronide beta-glucuronidase
   4-Hydroxydiclofenac Glucuronide + H2O => 4-Hydroxydiclofenac + D-glucuronate + H+  (cytosol)
   Genes: 1105274.3.642_56.peg

16. 4-Hydroxybenzyl Ketoprofen Glucuronide beta-glucuronidase
   4-Hydroxybenzyl Ketoprofen Glucuronide + H2O => 4-Hydroxybenzyl Ketoprofen + D-glucuronate + H+  (cytosol)
   Genes: 1105274.3.642_56.peg

17. 4-Hydroxy Levamisole Glucuronide beta-glucuronidase
   4-Hydroxy Levamisole Glucuronide + H2O => 4-Hydroxy Levamisole (M1) + D-glucuronate  (cytosol)
   Genes: 1105274.3.642_56.peg

18. 4-Hydroxymethamphetamine Glucuronide beta-glucuronidase
   4-Hydroxymethamphetamine Glucuronide + H2O => 4-Hydroxymethamphetamine + D-glucuronate + H+  (cytosol)
   Genes: 1105274.3.642_56.peg

19. 4-Hydroxypropranolol Glucuronide beta-glucuronidase
   4-Hydroxypropranolol Glucuronide + H2O => 4-Hydroxypropanolol + D-glucuronate  (cytosol)
   Genes: 1105274.3.642_56.peg

20. 4-Hydroxy Triazolam Glucuronide beta-glucuronidase
   4-Hydroxy Triazolam Glucuronide + H2O => 4-Hydroxytriazolam + D-glucuronate  (cytosol)
   Genes: 1105274.3.642_56.peg

21. 4-Hydroxyvoriconazole Glucuronide beta-glucuronidase
   4-Hydroxyvoriconazole Glucuronide + H2O => 4-Hydroxyvoriconazole + D-glucuronate + H+  (cytosol)
   Genes: 1105274.3.642_56.peg

22. 5-hydroxy-fluvastatin-glucuronide beta-glucuronidase
   5-hydroxy-fluvastatin-glucuronide + H2O => 5-hydroxy-fluvastatin + D-glucuronate  (cytosol)
   Genes: 1105274.3.642_56.peg

23. 5-Hydroxy-Sulfapyridine-O-Glucuronide beta-glucuronidase
   5-Hydroxy-Sulfapyridine-O-Glucuronide + H2O => 5-Hydroxy-Sulfapyridine + D-glucuronate + H+  (cytosol)
   Genes: 1105274.3.642_56.peg

24. 6-beta-OH-gliclazide-glucuronide beta-glucuronidase
   6-beta-OH-gliclazide-glucuronide + H2O => 6-beta-OH-gliclazide + D-glucuronate  (cytosol)
   Genes: 1105274.3.642_56.peg

25. 6-hydroxy-fluvastatin-glucuronide beta-glucuronidase
   6-hydroxy-fluvastatin-glucuronide + H2O => 6-hydroxy-fluvastatin + D-glucuronate  (cytosol)
   Genes: 1105274.3.642_56.peg

26. 7-beta-OH-gliclazide beta-glucuronidase
   7-beta-OH-gliclazide-glucuronide + H2O => 7-beta-OH-gliclazide + D-glucuronate  (cytosol)
   Genes: 1105274.3.642_56.peg

27. 7-hydroxy-Efavirenz Glucuronide beta-glucuronidase
   7-hydroxy-Efavirenz Glucuronide + H2O => 7-hydroxy-Efavirenz + D-glucuronate + H+  (cytosol)
   Genes: 1105274.3.642_56.peg

28. 8 14-Dihydroxyefavirenz Glucuronide beta-glucuronidase
   8,14-Dihydroxyefavirenz Glucuronide + H2O => 8,14-Dihydroxyefavirenz + D-glucuronate + H+  (cytosol)
   Genes: 1105274.3.642_56.peg

29. 8-hydroxy-Efavirenz Glucuronide beta-glucuronidase
   8-hydroxy-Efavirenz Glucuronide + H2O => 8-hydroxy-Efavirenz + D-glucuronate + H+  (cytosol)
   Genes: 1105274.3.642_56.peg

30. Acetaminophen glucuronide beta-glucuronidase
   Acetaminophen glucuronide + H2O => acetaminophen/ paracetamol + D-glucuronate  (cytosol)
   Genes: 1105274.3.642_56.peg

31. Acetaminophen Glucuronide beta-glucuronidase
   Acetaminophen Glucuronide + H2O => acetaminophen/ paracetamol + D-glucuronate  (cytosol)
   Genes: 1105274.3.642_56.peg

32. Acetyl 4-Aminobenzoylglycine Glucuronide beta-glucuronidase
   Acetyl 4-Aminobenzoylglycine Glucuronide + H2O => Acetyl 4-Aminobenzoylglycine + D-glucuronate  (cytosol)
   Genes: 1105274.3.642_56.peg

33. 4-Hydroxyalprazolam Glucuronide beta-glucuronidase
   4-Hydroxyalprazolam Glucuronide + H2O => 4-Hydroxyalprazolam + D-glucuronate  (cytosol)
   Genes: 1105274.3.642_56.peg

34. Alpha-Hydroxyalprazolam Glucuronide beta-glucuronidase
   Alpha-Hydroxyalprazolam Glucuronide + H2O => Alpha-Hydroxyalprazolam + D-glucuronate  (cytosol)
   Genes: 1105274.3.642_56.peg

35. Desmethylalfentanil Glucuronide (AM14 Glucuronide) beta-glucuronidase
   Desmethylalfentanil Glucuronide (AM14 Glucuronide) + H2O => Desmethylalfentanil (AM14) + D-glucuronate + H+  (cytosol)
   Genes: 1105274.3.642_56.peg

36. AM1c-glucuronide (cyclosporine) beta-glucuronidase
   AM1c-glucuronide (cyclosporine) + H2O => AM1c (cyclosporine) + D-glucuronate  (cytosol)
   Genes: 1105274.3.642_56.peg

37. N-(4-Hydroxyphenyl)Propanamide Glucuronide (AM5 Glucuronide) beta-glucuronidase
   N-(4-Hydroxyphenyl)Propanamide Glucuronide (AM5 Glucuronide) + H2O => N-(4-Hydroxyphenyl)Propanamide (AM5) + D-glucuronate + H+  (cytosol)
   Genes: 1105274.3.642_56.peg

38. Desmethylnoralfentanil Glucuronide (AM6 Glucuronide) beta-glucuronidase
   Desmethylnoralfentanil Glucuronide (AM6 Glucuronide) + H2O => Desmethylnoralfentanil (AM6) + D-glucuronate + H+  (cytosol)
   Genes: 1105274.3.642_56.peg

39. Carboxylamiodarone Glucuronide (M19) beta-glucuronidase
   Carboxylamiodarone Glucuronide (M19) + H2O => Carboxylamiodarone (M12) + D-glucuronate + H+  (cytosol)
   Genes: 1105274.3.642_56.peg

40. Amiodarone Glucuronide (M16) beta-glucuronidase
   Amiodarone Glucuronide (M16) + H2O => Amiodarone + D-glucuronate + H+  (cytosol)
   Genes: 1105274.3.642_56.peg

41. Amantadine M6 Glucuronide beta-glucuronidase
   Amantadine M6 Glucuronide + H2O => Oxidation Product Of M3 M6 + D-glucuronate  (cytosol)
   Genes: 1105274.3.642_56.peg

42. 4-Aminobenzoylglycine Glucuronide beta-glucuronidase
   4-Aminobenzoylglycine Glucuronide + H2O => 4-Aminobenzoylglycine + D-glucuronate  (cytosol)
   Genes: 1105274.3.642_56.peg

43. atorvastatin-acyl-glucuronide / G2 beta-glucuronidase
   atorvastatin-acyl-glucuronide / G2 => atorvastatin-lactone + D-glucuronate  (cytosol)
   Genes: 1105274.3.642_56.peg

44. atorvastatin-ether-glucuronide -G1 beta-glucuronidase
   atorvastatin-ether-glucuronide -G1 + 2 H2O => atorvastatin-acid + 2 D-glucuronate  (cytosol)
   Genes: 1105274.3.642_56.peg

45. atorvastatin-lactone-ether-glucuronide / G3 beta-glucuronidase
   atorvastatin-lactone-ether-glucuronide / G3 + H2O => atorvastatin-lactone + D-glucuronate  (cytosol)
   Genes: 1105274.3.642_56.peg

46. Bis-(P-Hydroxy-Phenyl)-Pyridyl-2-Methane Glucuronide beta-glucuronidase
   Bis-(P-Hydroxy-Phenyl)-Pyridyl-2-Methane Glucuronide + H2O => (Bis-(P-Hydroxyphenyl)-Pyridyl-2-Methane + D-glucuronate + H+  (cytosol)
   Genes: 1105274.3.642_56.peg

47. BILR M10 beta-glucuronidase
   BILR M10 + H2O => BILR 355 + D-glucuronate + H+  (cytosol)
   Genes: 1105274.3.642_56.peg

48. BILR M12 beta-glucuronidase
   BILR M12 + H2O => BILR M7 + D-glucuronate + H+  (cytosol)
   Genes: 1105274.3.642_56.peg

49. BILR M15 beta-glucuronidase
   BILR M15 + H2O => BILR M14 + D-glucuronate + H+  (cytosol)
   Genes: 1105274.3.642_56.peg

50. BILR M16 beta-glucuronidase
   BILR M16 + H2O => BILR 355 + D-glucuronate + H+  (cytosol)
   Genes: 1105274.3.642_56.peg

51. Bosentan Glucuronide beta-glucuronidase
   Bosentan Glucuronide + H2O => Bosentan + D-glucuronate + H+  (cytosol)
   Genes: 1105274.3.642_56.peg

52. Benzoic Acid Glucuronide beta-glucuronidase
   Benzoic Acid Glucuronide + H2O => benzoate + D-glucuronate + H+  (cytosol)
   Genes: 1105274.3.642_56.peg

53. S-carboxy ibuprofen beta-glucuronidase
   S-carboxy ibuprofen glucuronide + H2O => S-carboxy ibuprofen + D-glucuronate + H+  (cytosol)
   Genes: 1105274.3.642_56.peg

54. Carbamazepine Glucuronide beta-glucuronidase
   Carbamazepine Glucuronide + H2O => Carbamazepine + D-glucuronate  (cytosol)
   Genes: 1105274.3.642_56.peg

55. CD6168 Glucuronide beta-glucuronidase
   CD6168 Glucuronide + H2O => CD6168 + D-glucuronate + 2 H+  (cytosol)
   Genes: 1105274.3.642_56.peg

56. Chloramphenicol 3-Glucuronide beta-glucuronidase
   Chloramphenicol 3-Glucuronide + H2O => Chloramphenicol + D-glucuronate  (cytosol)
   Genes: 1105274.3.642_56.peg

57. Carboxycelecoxib Glucuronide beta-glucuronidase
   Carboxycelecoxib Glucuronide + H2O => Carboxycelecoxib + D-glucuronate + H+  (cytosol)
   Genes: 1105274.3.642_56.peg

58. Celecoxib Glucuronide beta-glucuronidase
   Celecoxib Glucuronide + H2O => Celecoxib + D-glucuronate  (cytosol)
   Genes: 1105274.3.642_56.peg

59. Clopidogrel Acyl-Beta-D-Glucuronide beta-glucuronidase
   Clopidogrel Acyl-Beta-D-Glucuronide + H2O => Clopidogrel Carboxylic Acid + D-glucuronate  (cytosol)
   Genes: 1105274.3.642_56.peg

60. cerivastatin-M1-glucuronide beta-glucuronidase
   cerivastatin-M1-glucuronide + H2O => cerivastatin-M1 + D-glucuronate  (cytosol)
   Genes: 1105274.3.642_56.peg

61. cerivastatin-M23-glucuronide beta-glucuronidase
   cerivastatin-M23-glucuronide + H2O => cerivastatin-M23 + D-glucuronate  (cytosol)
   Genes: 1105274.3.642_56.peg

62. Deaminated Amiodarone Glucuronide (M14) beta-glucuronidase
   Deaminated Amiodarone Glucuronide (M14) + H2O => Deaminated Amiodarone (M5) + D-glucuronate  (cytosol)
   Genes: 1105274.3.642_56.peg

63. Diclofenac Acyl Glucuronide beta-glucuronidase
   Diclofenac Acyl Glucuronide + H2O => Diclofenac + D-glucuronate + H+  (cytosol)
   Genes: 1105274.3.642_56.peg

64. Di-N-Desethylamiodarone Glucuronide Conjugate (DDEA_Glc) beta-glucuronidase
   Di-N-Desethylamiodarone Glucuronide Conjugate (DDEA_Glc) + H2O => Di-N-Desethylamiodarone (DDEA) + D-glucuronate  (cytosol)
   Genes: 1105274.3.642_56.peg

65. Desmethylastemozole Glucuronide beta-glucuronidase
   Desmethylastemozole Glucuronide + H2O => Desmethylastemizole + D-glucuronate  (cytosol)
   Genes: 1105274.3.642_56.peg

66. Cytidine Deaminase (Gemcitabine)
   Gemcitabine + H2O + H+ => 2,2-Difluorodeoxyuridine + Ammonium  (cytosol)
   Genes: 1105274.3.1006.peg

67. Digoxin 16-Glucuronide beta-glucuronidase
   Digoxin 16-Glucuronide + H2O => Digoxin + D-glucuronate + H+  (cytosol)
   Genes: 1105274.3.642_56.peg

68. Deleobuvir Glucuronide beta-glucuronidase
   Deleobuvir Glucuronide + H2O => Deleobuvir + D-glucuronate + 2 H+  (cytosol)
   Genes: 1105274.3.642_56.peg

69. Donepezil Metabolite M11 beta-glucuronidase
   Donepezil Metabolite M11 + H2O => 6-O-Desmethyldonepezil + D-glucuronate  (cytosol)
   Genes: 1105274.3.642_56.peg

70. Donepezil Metabolite M12 beta-glucuronidase
   Donepezil Metabolite M12 + H2O => 5-O-Desmethyl Donepezil + D-glucuronate  (cytosol)
   Genes: 1105274.3.642_56.peg

71. Donepezil Metabolite M13 beta-glucuronidase
   Donepezil Metabolite M13 + H2O => Donepezil Metabolite M9 + D-glucuronate  (cytosol)
   Genes: 1105274.3.642_56.peg

72. Donepezil Metabolite M14 beta-glucuronidase
   Donepezil Metabolite M14 + H2O => Donepezil Metabolite M9 + D-glucuronate  (cytosol)
   Genes: 1105274.3.642_56.peg

73. Etravarine Dihydroxylated Glucuronide beta-glucuronidase
   Etravarine Dihydroxylated Glucuronide + H2O => Etravarine Dihydroxylated (M4, M5, M6) + D-glucuronate + H+  (cytosol)
   Genes: 1105274.3.642_56.peg

74. Dihydroxyvoriconazole Glucuronide beta-glucuronidase
   Dihydroxyvoriconazole Glucuronide + H2O => Dihydroxyvoriconazole + D-glucuronate + H+  (cytosol)
   Genes: 1105274.3.642_56.peg

75. Dextrorphan O-Glucuronide beta-glucuronidase
   Dextrorphan O-Glucuronide + H2O => Dextrorphan + D-glucuronate + H+  (cytosol)
   Genes: 1105274.3.642_56.peg

76. Efavirenz Glucuronide beta-glucuronidase
   Efavirenz Glucuronide + H2O => Efavirenz + D-glucuronate + H+  (cytosol)
   Genes: 1105274.3.642_56.peg

77. Eltrombopag Glucuronide (M2) beta-glucuronidase
   Eltrombopag Glucuronide (M2) + H2O => Eltrombopag + D-glucuronate + H+  (cytosol)
   Genes: 1105274.3.642_56.peg

78. Eltrombopag M4 (Glucuronide Conjugate) beta-glucuronidase
   Eltrombopag M4 (Glucuronide Conjugate) + H2O => D-glucuronate + H+ + Sb_Y (Intermediate Of M4)  (cytosol)
   Genes: 1105274.3.642_56.peg

79. Estradiol-17-glucuronide beta-glucuronidase
   17beta-estradiol 3-glucosiduronic acid + H2O => Estradiol c + D-glucuronate + H+  (cytosol)
   Genes: 1105274.3.642_56.peg

80. Estriol-16-glucuronide beta-glucuronidase
   16-Glucuronide-estriol + H2O => Estriol c + D-glucuronate + H+  (cytosol)
   Genes: 1105274.3.642_56.peg

81. Estrone-3-glucuronide beta-glucuronidase
   estrone 3-glucosiduronic acid + H2O => Estrone cytosol + D-glucuronate + H+  (cytosol)
   Genes: 1105274.3.642_56.peg

82. Ezetimibe Glucuronide beta-glucuronidase
   Ezetimibe Glucuronide + H2O => Ezetimibe + D-glucuronate  (cytosol)
   Genes: 1105274.3.642_56.peg

83. fluvstatin-glucuronide beta-glucuronidase
   fluvstatin-glucuronide + H2O => fluvastatin + D-glucuronate  (cytosol)
   Genes: 1105274.3.642_56.peg

84. des-isopropyl-dihydro-fluvastatin-tetranor-glucuronide beta-glucuronidase
   des-isopropyl-dihydro-fluvastatin-tetranor-glucuronide + H2O => des-isopropyl-dihydro-fluvastatin-tetranor + D-glucuronate  (cytosol)
   Genes: 1105274.3.642_56.peg

85. Galantamine Glucuronide beta-glucuronidase
   Galantamine Glucuronide + H2O => D-glucuronate + Galantamine  (cytosol)
   Genes: 1105274.3.642_56.peg

86. Gemfibrozil 1-O-Beta-Glucuronide beta-glucuronidase
   Gemfibrozil 1-O-Beta-Glucuronide + H2O => D-glucuronate + Gemfibrozil + H+  (cytosol)
   Genes: 1105274.3.642_56.peg

87. M3 Glucuronide beta-glucuronidase
   M3 Glucuronide + H2O => D-glucuronate + Gemfibrozil M3 (Benzoic Acid Metabolite) + H+  (cytosol)
   Genes: 1105274.3.642_56.peg

88. M2 Glucuronide beta-glucuronidase
   M2 Glucuronide + H2O => D-glucuronate + Gemfibrozil M2 (Benzyl Alcohol Metabolite) + H+  (cytosol)
   Genes: 1105274.3.642_56.peg

89. M1 Glucuronide beta-glucuronidase
   M1 Glucuronide + H2O => D-glucuronate + Gemfibrozil M1 (4-Ring Hydroxylated Metabolite) + H+  (cytosol)
   Genes: 1105274.3.642_56.peg

90. glucuronide-thiomethyl-acetaminophen conjugate beta-glucuronidase
   glucuronide-thiomethyl-acetaminophen conjugate + H2O => D-glucuronate + thiomethyl-conjugate-acetaminophen  (cytosol)
   Genes: 1105274.3.642_56.peg

91. Hesperetin 3 7-Diglucuronide beta-glucuronidase
   H2O + Hesperetin 3,7-Diglucuronide => D-glucuronate + Hesperetin 7-O-Glucuronide (Aglycone Of Hesperidin)  (cytosol)
   Genes: 1105274.3.642_56.peg

92. Hesperetin 7-O-Glucuronide (Aglycone Of Hesperidin) beta-glucuronidase
   H2O + Hesperetin 7-O-Glucuronide (Aglycone Of Hesperidin) => D-glucuronate + Hesperetin  (cytosol)
   Genes: 1105274.3.642_56.peg

93. Hesperetin 3 7-Diglucuronide beta-glucuronidase
   H2O + Hesperetin 3,7-Diglucuronide => D-glucuronate + Hesperetin 3-O-Glucuronide (Aglycone Of Hesperidin)  (cytosol)
   Genes: 1105274.3.642_56.peg

94. Hesperetin 3-O-Glucuronide (Aglycone Of Hesperidin) beta-glucuronidase
   H2O + Hesperetin 3-O-Glucuronide (Aglycone Of Hesperidin) => D-glucuronate + Hesperetin  (cytosol)
   Genes: 1105274.3.642_56.peg

95. Hesperetin 3-O-Glucuronide 7-Sulfate beta-glucuronidase
   H2O + Hesperetin 3-O-Glucuronide 7-Sulfate => D-glucuronate + H+ + Hesperetin 7-O-Sulfate  (cytosol)
   Genes: 1105274.3.642_56.peg

96. Hesperetin 7-O-Glucuronide 3-Sulfate beta-glucuronidase
   H2O + Hesperetin 7-O-Glucuronide 3-Sulfate => D-glucuronate + H+ + Hesperetin 3-O-Sulfate  (cytosol)
   Genes: 1105274.3.642_56.peg

97. ibuprofen acyl glucuronide beta-glucuronidase
   H2O + ibuprofen acyl glucuronide => D-glucuronate + H+ + ibuprofen-S  (cytosol)
   Genes: 1105274.3.642_56.peg

98. Indomethacin Glucuronide beta-glucuronidase
   H2O + Indomethacin Glucuronide => D-glucuronate + H+ + Indomethacin  (cytosol)
   Genes: 1105274.3.642_56.peg

99. Indanyl Glucuronide M1 beta-glucuronidase
   H2O + Indanyl Glucuronide M1 => D-glucuronate + H+ + Indinavir  (cytosol)
   Genes: 1105274.3.642_56.peg

100. Isosorbide 5-Mononitrate 2-Beta-D-Glucuronide beta-glucuronidase
   H2O + Isosorbide 5-Mononitrate 2-Beta-D-Glucuronide => D-glucuronate + Isosorbide 5-Mononitrate  (cytosol)
   Genes: 1105274.3.642_56.peg

101. Ketoprofen Glucuronide beta-glucuronidase
   H2O + Ketoprofen Glucuronide => D-glucuronate + H+ + Ketoprofen (2-(3-Benzoylphenyl)Propionic Acid)  (cytosol)
   Genes: 1105274.3.642_56.peg

102. Losartan-N1-glucuronide beta-glucuronidase
   H2O + Losartan-N1-glucuronide => D-glucuronate + H+ + Losartan  (cytosol)
   Genes: 1105274.3.642_56.peg

103. Losartan-M4 (glucuronide derivative) beta-glucuronidase
   H2O + Losartan-M4 (glucuronide derivative) => D-glucuronate + H+ + Losartan-E3174/ losartan-M6  (cytosol)
   Genes: 1105274.3.642_56.peg

104. Losartan-N2-glucuronide / Losartan-M7 beta-glucuronidase
   H2O + Losartan-N2-glucuronide / Losartan-M7 => D-glucuronate + H+ + Losartan  (cytosol)
   Genes: 1105274.3.642_56.peg

105. Midazolam-glucuronide beta-glucuronidase
   H2O + Midazolam-Glucuronide => D-glucuronate + H+ + Midazolam  (cytosol)
   Genes: 1105274.3.642_56.peg

106. Midazolam Glucuronide beta-glucuronidase
   H2O + Midazolam Glucuronide => D-glucuronate + Midazolam  (cytosol)
   Genes: 1105274.3.642_56.peg

107. Misonidazole Glucuronide beta-glucuronidase
   H2O + Misonidazole Glucuronide => D-glucuronate + Misonidazole  (cytosol)
   Genes: 1105274.3.642_56.peg

108. Morphine 3-Glucuronide beta-glucuronidase
   H2O + Morphine 3-Glucuronide => D-glucuronate + H+ + Morphine  (cytosol)
   Genes: 1105274.3.642_56.peg

109. Morphine 6-Glucuronide beta-glucuronidase
   H2O + Morphine 6-Glucuronide => D-glucuronate + H+ + Morphine  (cytosol)
   Genes: 1105274.3.642_56.peg

110. Metronidazole Beta-D-Glucuronide beta-glucuronidase
   H2O + Metronidazole Beta-D-Glucuronide => D-glucuronate + Metronidazole  (cytosol)
   Genes: 1105274.3.642_56.peg

111. Nisoldipine (M5) Glucuronide beta-glucuronidase
   H2O + Nisoldipine (M5) Glucuronide => D-glucuronate + H+ + Nisoldipine (M5)  (cytosol)
   Genes: 1105274.3.642_56.peg

112. Norverapamil Glucuronide beta-glucuronidase
   H2O + H+ + Norverapamil Glucuronide => D-glucuronate + Norverapamil  (cytosol)
   Genes: 1105274.3.642_56.peg

113. N-Hydroxylated Phenacetin Glucuronide beta-glucuronidase
   N-Hydroxylated Phenacetin Glucuronide + H2O => N-Hydroxylated Phenacetin + D-glucuronate  (cytosol)
   Genes: 1105274.3.642_56.peg

114. O-Desmethylepigalantamine Glucuronide beta-glucuronidase
   H2O + O-Desmethylepigalantamine Glucuronide => D-glucuronate + O-Desmethylepigalantamine  (cytosol)
   Genes: 1105274.3.642_56.peg

115. O-Desmethylgalantamine Glucuronide beta-glucuronidase
   H2O + O-Desmethylgalantamine Glucuronide => D-glucuronate + O-Desmethylgalantamine  (cytosol)
   Genes: 1105274.3.642_56.peg

116. Etravarine Monohydroxylated Glucuronide (M7) beta-glucuronidase
   H2O + Etravarine Monohydroxylated Glucuronide (M7) => D-glucuronate + H+ + Etravarine Monohydroxylated (M1, M2, M3)  (cytosol)
   Genes: 1105274.3.642_56.peg

117. Phenobarbital O-Glucuronide beta-glucuronidase
   H2O + Phenobarbital O-Glucuronide => D-glucuronate + P-Hydroxyphenobarbital  (cytosol)
   Genes: 1105274.3.642_56.peg

118. 3-(3-Hydroxyphenyl)Propionate Glucuronide beta-glucuronidase
   H2O + 3-(3-Hydroxyphenyl)Propionate Glucuronide => D-glucuronate + p-hydroxyphenylpropionic acid  (cytosol)
   Genes: 1105274.3.642_56.peg

119. Phenacetin Glucuronide beta-glucuronidase
   H2O + Phenacetin Glucuronide => N-Hydroxylated Phenacetin + D-glucuronate  (cytosol)
   Genes: 1105274.3.642_56.peg

120. Probenecid Acyl Beta-D-Glucuronide beta-glucuronidase
   H2O + Probenecid Acyl Beta-D-Glucuronide => D-glucuronate + H+ + Probenecid  (cytosol)
   Genes: 1105274.3.642_56.peg

121. Prontosil Glucuronide beta-glucuronidase
   H2O + Prontosil Glucuronide => D-glucuronate + Prontosil  (cytosol)
   Genes: 1105274.3.642_56.peg

122. Propranolol Glucuronide beta-glucuronidase
   H2O + Propranolol Glucuronide => D-glucuronate + Propranolol  (cytosol)
   Genes: 1105274.3.642_56.peg

123. Paroxetine Mii Glucuronide beta-glucuronidase
   H2O + Paroxetine Mii Glucuronide => D-glucuronate + H+ + Paroxetine Mii  (cytosol)
   Genes: 1105274.3.642_56.peg

124. Paroxetine Mi Glucuronide beta-glucuronidase
   H2O + Paroxetine Mi Glucuronide => D-glucuronate + H+ + Paroxetine Mi  (cytosol)
   Genes: 1105274.3.642_56.peg

125. pitavastatin-glucuronide beta-glucuronidase
   2 H2O + pitavastatin-glucuronide => 2 D-glucuronate + 2 H+ + pitavastatin  (cytosol)
   Genes: 1105274.3.642_56.peg

126. pravastatin glucuronide beta-glucuronidase
   H2O + pravastatin glucuronide => D-glucuronate + pravastatin  (cytosol)
   Genes: 1105274.3.642_56.peg

127. Lactam N-Glucuronide Of R406 beta-glucuronidase
   H2O + Lactam N-Glucuronide Of R406 => D-glucuronate + H+ + R406  (cytosol)
   Genes: 1105274.3.642_56.peg

128. Glucuronide R529 beta-glucuronidase
   H2O + Glucuronide R529 => D-glucuronate + H+ + R529  (cytosol)
   Genes: 1105274.3.642_56.peg

129. Regorafenib-glucuronide beta-glucuronidase
   H2O + regorafenib-N-ß-glucuronide => D-glucuronate + H+ + Regorafenib  (cytosol)
   Genes: 1105274.3.642_56.peg

130. Repaglinide Acyl-Beta-D-Glucuronide beta-glucuronidase
   H2O + Repaglinide Acyl-Beta-D-Glucuronide => D-glucuronate + H+ + Repaglinide  (cytosol)
   Genes: 1105274.3.642_56.peg

131. SKF 104557 Carbamyl Glucuronide beta-glucuronidase
   H2O + SKF 104557 Carbamyl Glucuronide => CO2 + D-glucuronate + H+ + SKF 104557 (N-Despropyl Ropinirole)  (cytosol)
   Genes: 1105274.3.642_56.peg

132. SKF 96990 Glucuronide beta-glucuronidase
   H2O + SKF 96990 Glucuronide => D-glucuronate + SKF 96990  (cytosol)
   Genes: 1105274.3.642_56.peg

133. SKF 89124 Glucuronide beta-glucuronidase
   H2O + SKF 89124 Glucuronide => D-glucuronate + Hydroxy Ropinirole  (cytosol)
   Genes: 1105274.3.642_56.peg

134. rosuvastatin-glucuronide beta-glucuronidase
   2 H2O + rosuvastatin-glucuronide => 2 D-glucuronate + 2 H+ + rosuvastatin  (cytosol)
   Genes: 1105274.3.642_56.peg

135. R-6-Hydroxywarfarin Glucuronate beta-glucuronidase
   R-6-Hydroxywarfarin Glucuronate + H2O => R-6-Hydroxywarfarin + D-glucuronate + 2 H+  (cytosol)
   Genes: 1105274.3.642_56.peg

136. R-7-Hydroxy Warfarin Glucuronate beta-glucuronidase
   R-7-Hydroxy Warfarin Glucuronate + H2O => R-7-Hydroxywarfarin + D-glucuronate + 2 H+  (cytosol)
   Genes: 1105274.3.642_56.peg

137. R-8-Hydroxywarfarin Glucuronate beta-glucuronidase
   R-8-Hydroxywarfarin Glucuronate + H2O => R-8-Hydroxywarfarin + D-glucuronate + 2 H+  (cytosol)
   Genes: 1105274.3.642_56.peg

138. SCH 488128 beta-glucuronidase
   H2O + SCH 488128 => Ezetimibe + D-glucuronate  (cytosol)
   Genes: 1105274.3.642_56.peg

139. SCH 57871 Glucuronide beta-glucuronidase
   H2O + SCH 57871 Glucuronide => D-glucuronate + SCH 57871  (cytosol)
   Genes: 1105274.3.642_56.peg

140. Nw 1689 Acyl Glucuronide beta-glucuronidase
   H2O + Nw 1689 Acyl Glucuronide => D-glucuronate + H+ + Nw 1689 (N-Dealkylated Safinamide)  (cytosol)
   Genes: 1105274.3.642_56.peg

141. Sulfathiazole Glucuronide beta-glucuronidase
   H2O + Sulfathiazole Glucuronide => D-glucuronate + Sulfathiazole  (cytosol)
   Genes: 1105274.3.642_56.peg

142. simvastatin-acyl-glucuronide beta-glucuronidase
   H2O + simvastatin-acyl-glucuronide => D-glucuronate + H+ + simvastatin dihydroxy acid form  (cytosol)
   Genes: 1105274.3.642_56.peg

143. 2-Sulfamoylacetylphenol Glucuronide beta-glucuronidase
   H2O + 2-Sulfamoylacetylphenol Glucuronide => D-glucuronate + H+ + 2-Sulfamoylacetylphenol  (cytosol)
   Genes: 1105274.3.642_56.peg

144. SN38 glucuronide beta-glucuronidase
   H2O + SN38 glucuronide => D-glucuronate + H+ + SN-38  (cytosol)
   Genes: 1105274.3.642_56.peg

145. Sulfinpyrazone Glucuronide beta-glucuronidase
   H2O + Sulfinpyrazone Glucuronide => D-glucuronate + Sulfinpyrazone  (cytosol)
   Genes: 1105274.3.642_56.peg

146. Sulfinpyrazone Sulfone Glucuronide beta-glucuronidase
   H2O + Sulfinpyrazone Sulfone Glucuronide => D-glucuronate + Sulfinpyrazone Sulfone  (cytosol)
   Genes: 1105274.3.642_56.peg

147. Sitagliptin M3 (Ether Glucuronide Conjugate Of A Hydroxylated Derivative) beta-glucuronidase
   H2O + Sitagliptin M3 (Ether Glucuronide Conjugate Of A Hydroxylated Derivative) => D-glucuronate + Sitagliptin  (cytosol)
   Genes: 1105274.3.642_56.peg

148. Sitagliptin M4 (N-Carbomyl Glucuronide Conjugate) beta-glucuronidase
   H2O + H+ + Sitagliptin M4 (N-Carbomyl Glucuronide Conjugate) => CO2 + D-glucuronate + Sitagliptin  (cytosol)
   Genes: 1105274.3.642_56.peg

149. S-4-Hydroxywarfarin Glucuronate beta-glucuronidase
   S-4-Hydroxywarfarin Glucuronate + H2O => S-4-Hydroxywarfarin + D-glucuronate + 2 H+  (cytosol)
   Genes: 1105274.3.642_56.peg

150. S-6-Hydroxywarfarin Glucuronate beta-glucuronidase
   S-6-Hydroxywarfarin Glucuronate + H2O => S-6-Hydroxywarfarin + D-glucuronate + 2 H+  (cytosol)
   Genes: 1105274.3.642_56.peg

151. N-(2-Methyl-3-Chlorophenyl)-Anthranilic Acid beta-glucuronidase
   H2O + N-(2-Methyl-3-Chlorophenyl)-Anthranilic Acid => D-glucuronate + H+ + Tolfenamic Acid  (cytosol)
   Genes: 1105274.3.642_56.peg

152. Troglitazone Glucuronide beta-glucuronidase
   H2O + Troglitazone Glucuronide => D-glucuronate + Troglitazone  (cytosol)
   Genes: 1105274.3.642_56.peg

153. N-(2-Hydroxymethyl-3-Chlorophenyl)-Anthranilic Acid beta-glucuronidase
   H2O + N-(2-Hydroxymethyl-3-Chlorophenyl)-Anthranilic Acid => D-glucuronate + H+ + Tolfenamic Acid 2  (cytosol)
   Genes: 1105274.3.642_56.peg

154. N-(2-Hydroxymethyl-3-Chloro-4-Hydroxyphenyl)-Anthranilic Acid beta-glucuronidase
   H2O + N-(2-Hydroxymethyl-3-Chloro-4-Hydroxyphenyl)-Anthranilic Acid => D-glucuronate + H+ + Tolfenamic Acid 2A  (cytosol)
   Genes: 1105274.3.642_56.peg

155. N-(2-Formyl-3-Chlorophenyl) Anthranilic Acid beta-glucuronidase
   H2O + N-(2-Formyl-3-Chlorophenyl) Anthranilic Acid => D-glucuronate + H+ + Tolfenamic Acid 3  (cytosol)
   Genes: 1105274.3.642_56.peg

156. Tolfenamic Acid M4A beta-glucuronidase
   H2O + Tolfenamic Acid M4A => D-glucuronate + H+ + Tolfenamic Acid 1A  (cytosol)
   Genes: 1105274.3.642_56.peg

157. N-(2-Methyl-3- Chloro-4-Hydroxyphenyl)-Anthranilic Acid beta-glucuronidase
   H2O + N-(2-Methyl-3- Chloro-4-Hydroxyphenyl)-Anthranilic Acid => D-glucuronate + H+ + Tolfenamic Acid 1A  (cytosol)
   Genes: 1105274.3.642_56.peg

158. Tolfenamic Acid M5A beta-glucuronidase
   H2O + Tolfenamic Acid M5A => D-glucuronate + Tolfenamic Acid 1B  (cytosol)
   Genes: 1105274.3.642_56.peg

159. Tolfenamic Acid M5B beta-glucuronidase
   H2O + Tolfenamic Acid M5B => D-glucuronate + N-(2-Methyl-3-Chloro-5-Hydroxyphenyl)-Anthranilic Acid  (cytosol)
   Genes: 1105274.3.642_56.peg

160. N-(2-Methyl-3-Chloro-5-Hydroxyphenyl)-Anthranilic Acid beta-glucuronidase
   H2O + N-(2-Methyl-3-Chloro-5-Hydroxyphenyl)-Anthranilic Acid => D-glucuronate + H+ + Tolfenamic Acid 1B  (cytosol)
   Genes: 1105274.3.642_56.peg

161. N-(2-Carboxy-3-Chlorophenyl)-Anthranilic Acid beta-glucuronidase
   H2O + N-(2-Carboxy-3-Chlorophenyl)-Anthranilic Acid => D-glucuronate + H+ + Tolfenamic Acid 4  (cytosol)
   Genes: 1105274.3.642_56.peg

162. N-(2-Methyl-3-Chloro-4-Metoxyphenyl)-Anthranilic Acid beta-glucuronidase
   H2O + N-(2-Methyl-3-Chloro-4-Metoxyphenyl)-Anthranilic Acid => D-glucuronate + H+ + Tolfenamic Acid 1X  (cytosol)
   Genes: 1105274.3.642_56.peg

163. Telmisartan Glucuronide beta-glucuronidase
   H2O + Telmisartan Glucuronide => D-glucuronate + H+ + Telmisartan  (cytosol)
   Genes: 1105274.3.642_56.peg

164. Tolcapone N-Acetyl Amino Glucuronide beta-glucuronidase
   H2O + Tolcapone N-Acetyl Amino Glucuronide => D-glucuronate + Tolcapone N-Acetyl Amino Metabolite  (cytosol)
   Genes: 1105274.3.642_56.peg

165. Tolcapone Amine Glucuronide beta-glucuronidase
   H2O + Tolcapone Amine Glucuronide => D-glucuronate + Tolcapone Amine Derivative  (cytosol)
   Genes: 1105274.3.642_56.peg

166. Tolcapone 3-Beta-D-Glucuronide beta-glucuronidase
   H2O + Tolcapone 3-Beta-D-Glucuronide => D-glucuronate + Tolcapone  (cytosol)
   Genes: 1105274.3.642_56.peg

167. Tempol 1-O-Glucuronide And 4-O-Glucoside beta-glucuronidase
   H2O + Tempol 1-O-Glucuronide And 4-O-Glucoside => D-glucuronate + H+ + Tempol 4-O-Glucoside  (cytosol)
   Genes: 1105274.3.642_56.peg

168. Tempol 4-O-Glucuronide beta-glucuronidase
   H2O + Tempol 4-O-Glucuronide => D-glucuronate + H+ + Tempol Hydroxylamine  (cytosol)
   Genes: 1105274.3.642_56.peg

169. thiomethyl-sulphoxide-acetaminophen-glucuronide beta-glucuronidase
   H2O + thiomethyl-sulphoxide-acetaminophen-glucuronide => D-glucuronate + thiomethyl-sulphoxide-conjugate-acetaminophen  (cytosol)
   Genes: 1105274.3.642_56.peg

170. Eltrombopag M3 (Glucuronide Conjugate) beta-glucuronidase
   2 S-Adenosyl-L-homocysteine + Eltrombopag M3 (Glucuronide Conjugate) + 4 H+ + 2 NADH => 2 S-Adenosyl-L-methionine + D-glucuronate + 2 NAD+ + Sb-611855 (Intermediate Of M3)  (cytosol)
   Genes: 1105274.3.642_56.peg

171. glucuronide-conjugate of 3-methoxy-acetaminophen beta-glucuronidase
   S-Adenosyl-L-methionine + glucuronide-conjugate of 3-methoxy-acetaminophen + H2O => 3-methoxy-acetaminophen + S-Adenosyl-L-homocysteine + D-glucuronate + H+  (cytosol)
   Genes: 1105274.3.642_56.peg

Genes: 1105274.3.642_56.peg, 1105274.3.1006.peg